One subsystem of AGORA 1.03 Clostridium glycolicum ATCC 14880 = DSM 1288, a genome-scale metabolic model of Clostridium glycolicum ATCC 14880 = DSM 1288: 11 reactions and 22 genes.

reaction | equation | compartment | EC | gene rule | PMID
Alanine glyoxylate aminotransferase (irreversible) | L-alanine + glyoxylate => Glycine + pyruvate | cytosol | 2.6.1.44 | g.207085.CDS.3232 and unknown gene | -
Alanine Racemase | L-alanine <=> D-alanine | cytosol | 5.1.1.1 | 1121315.3.peg.1955 or 1121315.3.peg.774 or 1121315.3.peg.836 | -
D-alanine--D-alanine ligase (EC 6.3.2.4) | 2 D-alanine + ATP => ADP + D-Alanyl-D-alanine + H+ + phosphate | cytosol | - | unknown gene | -
N-Acetyl-L-Aspartate Amidohydrolase | N-acetyl-L-aspartate(2-) + H2O => acetate + L-aspartate(1-) | cytosol | 3.5.1.14, 3.5.1.15 | g.207085.CDS.1827 | -
argininosuccinate synthase, reversible | L-aspartate(1-) + ATP + L-citrulline <=> AMP + N(omega)-(L-Arginino)succinate + H+ + Diphosphate | cytosol | - | 1121315.3.peg.2892 | -
Argininosuccinate Lyase | N(omega)-(L-Arginino)succinate <=> L-argininium(1+) + Fumarate | cytosol | 4.3.2.1 | 1121315.3.peg.1905 | -
Asparagine Synthase (Glutamine-Hydrolysing) | L-aspartate(1-) + ATP + L-glutamine + H2O => AMP + L-asparagine + L-glutamate(1-) + H+ + Diphosphate | cytosol | 6.3.5.4 | 1121315.3.peg.1096 or 1121315.3.peg.284 | -
L-Asparagine Amidohydrolase / Cyanoamino Acid Metabolism / Nitrogen Metabolism Ec:3.5.1.1 Ec:3.5.1.38 | L-asparagine + H2O => L-aspartate(1-) + Ammonium | cytosol | - | 1121315.3.peg.1318 or 1121315.3.peg.2802 | -
asparagine synthetase | L-aspartate(1-) + ATP + Ammonium => AMP + L-asparagine + H+ + Diphosphate | cytosol | 6.3.1.1, 6.3.5.4 | 1121315.3.peg.3261 | -
L-aspartase | L-aspartate(1-) => Fumarate + Ammonium | cytosol | 4.3.1.1 | 1121315.3.peg.2192 or 1121315.3.peg.2971 | -
Aspartate Transaminase | 2-Oxoglutarate + L-aspartate(1-) <=> L-glutamate(1-) + Oxaloacetate | cytosol | 2.6.1.1 | 1121315.3.peg.1444 or 1121315.3.peg.1973 or 1121315.3.peg.2704 or 1121315.3.peg.2838 or 1121315.3.peg.2959 or 1121315.3.peg.336 or 1121315.3.peg.3615 or 1121315.3.peg.7 | -

Genes: g.207085.CDS.3232, 1121315.3.peg.1955, 1121315.3.peg.774, 1121315.3.peg.836, 1121315.3.peg.1905, 1121315.3.peg.2892, 1121315.3.peg.1096, 1121315.3.peg.284, 1121315.3.peg.3261, 1121315.3.peg.2192, 1121315.3.peg.2971, 1121315.3.peg.1444, 1121315.3.peg.1973, 1121315.3.peg.2704, 1121315.3.peg.2838, 1121315.3.peg.2959, 1121315.3.peg.336, 1121315.3.peg.3615, 1121315.3.peg.7, g.207085.CDS.1827, 1121315.3.peg.1318, 1121315.3.peg.2802

Subsystem: Alanine and aspartate metabolism